717960.3 (emmamglass/PATHGENN): Valine, leucine and isoleucine biosynthesis
Organism: Faecalitalea cylindroides T2-87
16 reactions and 8 genes.
The model file names no subsystems; reactions are grouped by the subsystem or pathway that their identifiers have in BiGG, VMH, KEGG or MetaCyc, so a group may be only a fragment of its pathway.
Identifiers like fpr:FP2_26190 are KEGG genes, often of other species, which seem to stand in for this genome's matching genes.

1. (2R,3S)-3-isopropylmalate:NAD+ oxidoreductase (rxn37956_c), EC 1.1.1.85
   3-Isopropylmalate + NAD <=> 2-isopropyl-3-oxosuccinate + NADH + H+  (cytosol)
   Genes: fpr:FP2_26190

2. (R)-2-Methylmalate Hydro-Lyase (rxn32196_c), EC 4.2.1.35
   D-Citramalate <=> H2O + Citraconate  (cytosol)
   Genes: euc:EC1_15160 or euc:EC1_15150

3. 2-methylmaleate hydratase (rxn33387_c)
   Citraconate + H2O <=> D-erythro-3-Methylmalate  (cytosol)
   Genes: euc:EC1_15160 or euc:EC1_15150

4. (2R,3S)-3-methylmalate:NAD+ oxidoreductase (rxn32091_c), EC 1.1.1.85
   D-erythro-3-Methylmalate + NAD => NADH + CO2 + 2-Oxobutyrate  (cytosol)
   Genes: fpr:FP2_26190

5. Acetolactate Synthase (rxn27667_c), EC 2.2.1.6
   Pyruvate + H+ + 2-Oxobutyrate <=> CO2 + 2-Aceto-2-hydroxybutanoate  (cytosol)
   Genes: fro:AALO17_23770 or euc:EC1_15120

6. (S)-2-Aceto-2-hydroxybutanoate:NADP+ oxidoreductase (isomerizing) (rxn32798_c), EC 1.1.1.86, 5.4.99.3
   2-Aceto-2-hydroxybutanoate <=> (R)-3-Hydroxy-3-methyl-2-oxopentanoate  (cytosol)
   Genes: euc:EC1_15110

7. (R)-2,3-Dihydroxy-3-methylpentanoate:NADP+ oxidoreductase (rxn31982_c), EC 1.1.1.86
   NADP + 2,3-Dihydroxy-3-methylvalerate <=> NADPH + H+ + (R)-3-Hydroxy-3-methyl-2-oxopentanoate  (cytosol)
   Genes: euc:EC1_15110

8. Isopropylmalate Isomerase (rxn33015_c), EC 4.2.1.33
   3-Isopropylmalate <=> H2O + 2-Isopropylmaleate  (cytosol)
   Genes: euc:EC1_15160 or euc:EC1_15150

9. Isopropylmalate Isomerase (rxn27543_c), EC 4.2.1.33
   2-Isopropylmalate <=> 2-Isopropylmaleate + H2O  (cytosol)
   Genes: euc:EC1_15160 or euc:EC1_15150

10. Dihydroxy-Acid Dehydratase (rxn27818_c), EC 4.2.1.9
   2,3-Dihydroxy-3-methylvalerate => H2O + 3MOP  (cytosol)
   Genes: euc:EC1_15100

11. (S)-2-acetolactate pyruvate-lyase (carboxylating) (rxn30334_c), EC 2.2.1.6, 4.1.3.18
   2 Pyruvate + H+ => CO2 + (2S)-2-hydroxy-2-methyl-3-oxobutanoate  (cytosol)
   Genes: fro:AALO17_23770 or euc:EC1_15120

12. (R)-2,3-Dihydroxy-3-methylbutanoate:NADP+ oxidoreductase (isomerizing) (rxn35351_c), EC 1.1.1.86
   NADPH + H+ + (2S)-2-hydroxy-2-methyl-3-oxobutanoate <=> NADP + (2R)-2,3-dihydroxy-3-methylbutanoate  (cytosol)
   Genes: euc:EC1_15110

13. (R)-2,3-Dihydroxy-3-methylbutanoate hydro-lyase (rxn35527_c), EC 4.2.1.9
   (2R)-2,3-dihydroxy-3-methylbutanoate => H2O + 3-Methyl-2-oxobutanoate  (cytosol)
   Genes: euc:EC1_15100

14. 2-Isopropylmalate Synthase (rxn30151_c), EC 2.3.3.13, 4.1.3.12
   3-Methyl-2-oxobutanoate + H2O + Acetyl-CoA => 2-Isopropylmalate + CoA + H+  (cytosol)
   Genes: euc:EC1_15170

15. (S)-2-Acetolactate methylmutase (rxn32500_c), EC 1.1.1.86, 5.4.99.3
   (2S)-2-hydroxy-2-methyl-3-oxobutanoate <=> 2-Oxo-3-hydroxyisovalerate  (cytosol)
   Genes: euc:EC1_15110

16. (R)-2,3-Dihydroxy-3-methylbutanoate:NADP+ oxidoreductase (rxn31783_c), EC 1.1.1.86
   NADP + 2,3-Dihydroxy-isovalerate <=> NADPH + H+ + 2-Oxo-3-hydroxyisovalerate  (cytosol)
   Genes: euc:EC1_15110